Vitamin B2 metabolism in Clostridium spiroforme DSM 1552
Subsystem of AGORA 1.03 Clostridium spiroforme DSM 1552, a genome-scale metabolic model of Clostridium spiroforme DSM 1552. It holds 4 reactions and 4 genes.

1. GTP diphosphokinase (GTPDPK), EC 2.7.6.5
   ATP + GTP => AMP + Guanosine 3-diphosphate 5-triphosphate + H+  (cytosol)
   Genes: 428126.7.peg.2236 or 428126.7.peg.95

2. Riboflavin Kinase (RBFK), EC 2.7.1.26
   ATP + Riboflavin => ADP + FMN + H+  (cytosol)
   Genes: 428126.7.peg.80

3. FMN Adenylyltransferase (FMNAT), EC 2.7.7.2
   ATP + FMN + H+ => FAD + Diphosphate  (cytosol)
   Genes: 428126.7.peg.80

4. FMN reductase (FMNRx2), EC 1.5.1.-, 1.5.1.38, 1.5.1.39
   FMN + H+ + NADPH => Reduced FMN + NADP+  (cytosol)
   Genes: 428126.7.peg.1673

Genes: 428126.7.peg.80, 428126.7.peg.1673, 428126.7.peg.2236, 428126.7.peg.95